m-cresol degradation in an organism or community that the file does not name
Subsystem of GCA_042849935.1 (dienerlab/2026_strain_course), a genome-scale metabolic model of an organism or community that the file does not name. It holds 8 reactions and 8 genes.

reaction | equation | compartment | EC | gene rule | PMID
4-Hydroxybenzaldehyde:NADP+ oxidoreductase | H2O + NADP + p-Hydroxybenzaldehyde ⇌ 2 H+ + NADPH + 4-Hydroxybenzoate | cytosol | 1.2.1.96 | BAABZL010000001_1_5798 | -
Phenylethylalcohol:NAD+ oxidoreductase | NAD + 2-phenylethanol ⇌ H+ + NADH + alpha-Tolualdehyde | cytosol | 1.1.1.1 | BAABZL010000001_1_1626 or BAABZL010000001_1_2250 or BAABZL010000001_1_370 or BAABZL010000001_1_4025 or BAABZL010000001_1_4303 or BAABZL010000001_1_5797 or BAABZL010000001_1_5799 | -
4-Hydroxyphenylethanol:NAD+ oxidoreductase | NAD + Tyrosol ⇌ H+ + NADH + 4-Hydroxyphenylacetaldehyde | cytosol | 1.1.1.1 | BAABZL010000001_1_1626 or BAABZL010000001_1_2250 or BAABZL010000001_1_370 or BAABZL010000001_1_4025 or BAABZL010000001_1_4303 or BAABZL010000001_1_5797 or BAABZL010000001_1_5799 | -
p-Methylbenzaldehyde:NADP+ oxidoreductase | H2O + NADP + p-Tolualdehyde ⇌ 2 H+ + NADPH + Toluate | cytosol | 1.2.1.28 | - | -
Benzaldehyde dehydrogenase | H2O + NAD + p-Tolualdehyde ⇌ 2 H+ + NADH + Toluate | cytosol | 1.2.1.28 | - | -
rxn03934 | H2O + NADP + o-Tolualdehyde ⇌ 2 H+ + NADPH + o-Toluate | cytosol | 1.2.1.28 | - | -
rxn03935 | H2O + NADP + m-Tolualdehyde ⇌ 2 H+ + NADPH + m-toluate | cytosol | 1.2.1.28 | - | -
Benzaldehyde dehydrogenase | H2O + NAD + m-Tolualdehyde ⇌ 2 H+ + NADH + m-toluate | cytosol | 1.2.1.28 | - | -